# Phenylalanine metabolism - Rhodothermus marinus SG0.5JP17-172
KEGG pathway rmg00360
Organism: Rhodothermus marinus SG0.5JP17-172 (Prokaryotes > Bacteria > Rhodothermota > Rhodothermus)
The steps and any description are KEGG's general ones. This genome's genes are matched to them by orthology.
Class: Metabolism > Amino acid metabolism

Reactions
2-Hydroxy-6-ketononatrienedioate => 2-Hydroxy-2,4-pentadienoate. 2-Hydroxy-6-ketononatrienedioate + H2O <=> 2-Hydroxy-2,4-pentadienoate + Fumarate (R06789, EC 3.7.1.14). Catalysed by 2-hydroxy-6-oxonona-2,4-dienedioate hydrolase: Rhom172_0377.
Phenylacetyl-CoA => 2-(1,2-Epoxy-1,2-dihydrophenyl)acetyl-CoA. Phenylacetyl-CoA + Oxygen + NADPH + H+ <=> 2-(1,2-Epoxy-1,2-dihydrophenyl)acetyl-CoA + H2O + NADP+ (R09838, EC 1.14.13.149). Catalysed by ring-1,2-phenylacetyl-CoA epoxidase subunit PaaA: Rhom172_1250; ring-1,2-phenylacetyl-CoA epoxidase subunit PaaB: Rhom172_1249; ring-1,2-phenylacetyl-CoA epoxidase subunit PaaC: Rhom172_1248; ring-1,2-phenylacetyl-CoA epoxidase subunit PaaD: Rhom172_1247.
2-(1,2-Epoxy-1,2-dihydrophenyl)acetyl-CoA <=> 2-Oxepin-2(3H)-ylideneacetyl-CoA (R09837, EC 5.3.3.18). Catalysed by 2-(1,2-epoxy-1,2-dihydrophenyl)acetyl-CoA isomerase: Rhom172_0670, Rhom172_1241.
2-Oxepin-2(3H)-ylideneacetyl-CoA => 3-Oxo-5,6-dehydrosuberyl-CoA semialdehyde. 2-Oxepin-2(3H)-ylideneacetyl-CoA + H2O <=> 3-Oxo-5,6-dehydrosuberyl-CoA semialdehyde (R09836, EC 3.3.2.12). Catalysed by oxepin-CoA hydrolase / 3-oxo-5,6-dehydrosuberyl-CoA semialdehyde dehydrogenase: Rhom172_1236.
3-Oxo-5,6-dehydrosuberyl-CoA semialdehyde => 3-Oxo-5,6-dehydrosuberyl-CoA. 3-Oxo-5,6-dehydrosuberyl-CoA semialdehyde + NADP+ + H2O <=> 3-Oxo-5,6-dehydrosuberyl-CoA + NADPH + H+ (R09820, EC 1.2.1.91). Catalysed by oxepin-CoA hydrolase / 3-oxo-5,6-dehydrosuberyl-CoA semialdehyde dehydrogenase: Rhom172_1236.
3-Oxo-5,6-dehydrosuberyl-CoA => 5-Carboxy-2-pentenoyl-CoA. 3-Oxo-5,6-dehydrosuberyl-CoA + CoA <=> 5-Carboxy-2-pentenoyl-CoA + Acetyl-CoA (R09839, EC 2.3.1.223). Catalysed by 2-(1,2-epoxy-1,2-dihydrophenyl)acetyl-CoA isomerase: Rhom172_0670, Rhom172_1241.
(3S)-3-Hydroxyadipyl-CoA => 3-Oxoadipyl-CoA. (3S)-3-Hydroxyadipyl-CoA + NAD+ <=> 3-Oxoadipyl-CoA + NADH + H+ (R06941, EC 1.1.1.157). Catalysed by 3-hydroxybutyryl-CoA dehydrogenase: Rhom172_1240, Rhom172_2129.
2-Hydroxy-6-oxonona-2,4-diene-1,9-dioate => Succinate + 2-Hydroxy-2,4-pentadienoate. 2-Hydroxy-2,4-pentadienoate + Succinate <=> 2-Hydroxy-6-oxonona-2,4-diene-1,9-dioate + H2O (R02603, EC 3.7.1.14). Catalysed by 2-hydroxy-6-oxonona-2,4-dienedioate hydrolase: Rhom172_0377.
Phenylacetyl-CoA => Phenylacetic acid. Phenylacetyl-CoA + H2O <=> Phenylacetic acid + CoA (R09840, EC 3.1.2.-). Catalysed by acyl-CoA thioesterase: Rhom172_1239.
Phenylpyruvate <=> L-Phenylalanine. L-Phenylalanine + 2-Oxoglutarate <=> Phenylpyruvate + L-Glutamate (R00694, EC 2.6.1.1, 2.6.1.9). Catalysed by aspartate aminotransferase: Rhom172_0240; histidinol-phosphate aminotransferase: Rhom172_2216.
D-Phenylalanine => Phenylpyruvate. D-Phenylalanine + H2O + Quinone <=> Phenylpyruvate + Ammonia + Hydroquinone (R01374, EC 1.4.5.1). Catalysed by D-amino-acid dehydrogenase: Rhom172_0497.
2-Phenylacetamide => Phenylacetic acid. 2-Phenylacetamide + H2O <=> Phenylacetic acid + Ammonia (R02540, EC 3.5.1.4). Catalysed by amidase: Rhom172_0669.
